# Sulfur relay system - Helicobacter pylori HUP-B14
KEGG pathway hcn04122
Organism: Helicobacter pylori HUP-B14 (Prokaryotes > Bacteria > Campylobacterota > Helicobacter)
Projected from a reference pathway through KEGG orthologs, so not all of it need apply to this organism.
Class: Genetic Information Processing > Folding, sorting and degradation

Interactions and regulation (reference wiring, genes placed by orthology)
- Key: -> activation, -| inhibition, => induced expression, =| repressed expression, --- binding, -+- dissociation, ..> indirect effect, -/- lost interaction, ... state change.
- HPB14_02665 [moaD] -> HPB14_02670 [MOCS2B]

Genes
- HPB14_01080: cysteine desulfurase [K04487; EC 2.8.1.7]
- HPB14_00060: tRNA (5-methylaminomethyl-2-thiouridylate)-methyltransferase [K00566; EC 2.8.1.13]
- mnmA (HPB14_06385): tRNA-specific 2-thiouridylase MnmA [K00566; EC 2.8.1.13]
- HPB14_02670: molybdopterin converting factor, subunit 2 [K03635; EC 2.8.1.12]
- moaA (HPB14_02825): molybdenum cofactor biosynthesis protein A [K03639; EC 4.1.99.22]
- HPB14_02665: molybdenum cofactor biosynthesis protein D [K03636]
- moaC (HPB14_02680): molybdenum cofactor biosynthesis protein MoaC [K03637; EC 4.6.1.17]
- mogA (HPB14_02675): molybdenum cofactor biosynthesis protein MogA [K03831; EC 2.7.7.75]
